One subsystem of KBase model GCF_001553955.1, a genome-scale metabolic model of Faucicola osloensis: 5 reactions and 11 genes.
The model file names no subsystems; reactions are grouped by the subsystem or pathway that their identifiers have in BiGG, VMH, KEGG or MetaCyc, so a group may be only a fragment of its pathway.

1. 3-Oxopropanoate:NAD+ oxidoreductase (decarboxylating, CoA-acetylating), EC 1.2.1.18, 1.2.1.27
   NAD + CoA + 3-Oxopropanoate ⇌ NADH + CO2 + Acetyl-CoA  (cytosol)
   Genes: AXE82_RS00495 and AXE82_RS11575

2. 3-Hydroxypropionyl-CoA hydro-lyase, EC 4.2.1.116, 4.2.1.17
   3-Hydroxypropanoyl-CoA ⇌ H2O + Acrylyl-CoA  (cytosol)
   Genes: AXE82_RS06435 and AXE82_RS07300 and fadB [AXE82_RS04480] and AXE82_RS04820 and AXE82_RS07630

3. L-aspartate 1-carboxy-lyase (beta-alanine-forming), EC 4.1.1.11, 4.1.1.15
   L-Aspartate + H+ → CO2 + beta-Alanine  (cytosol)
   Genes: panD [AXE82_RS06250]

4. 3-aminopropanal:NAD+ oxidoreductase, EC 1.2.1.-, 1.2.1.19, 1.2.1.3
   NADH + 2 H+ + beta-Alanine ⇌ H2O + NAD + 3-Aminopropanal  (cytosol)
   Genes: AXE82_RS11570 and exaC [AXE82_RS00045]

5. (R)-Pantoate:beta-alanine ligase (AMP-forming), EC 6.3.2.1
   ATP + beta-Alanine + Pantoate → PPi + AMP + 2 H+ + PAN  (cytosol)
   Genes: panC [AXE82_RS07555]

Genes: AXE82_RS00495, AXE82_RS11575, AXE82_RS06435, AXE82_RS07300, fadB, AXE82_RS04820, AXE82_RS07630, panD, AXE82_RS11570, exaC, panC

Subsystem: beta-Alanine metabolism